One subsystem of AGORA2 Staphylococcus aureus M0944, a genome-scale metabolic model of Staphylococcus aureus M0944, version 2.01: 14 reactions and 13 genes.

1. 3,4-Dihydroxy-2-butanone-4-phosphate synthase, EC 4.1.99.12
   D-ribulose 5-phosphate(2-) => 3,4-dihydroxy-2-butanone 4-phosphate + Formate + proton  (cytosol)
   Genes: 1158703.3.1620_6.peg

2. riboflavin synthase, EC 2.5.1.9
   4-(1-D-Ribitylamino)-5-aminouracil + 3,4-dihydroxy-2-butanone 4-phosphate => 6,7-Dimethyl-8-(1-D-ribityl)lumazine + 2 Water + hydrogenphosphate  (cytosol)
   Genes: 1158703.3.1619_8.peg

3. riboflavin synthase, EC 2.5.1.9
   2 6,7-Dimethyl-8-(1-D-ribityl)lumazine => 4-(1-D-Ribitylamino)-5-aminouracil + Riboflavin  (cytosol)
   Genes: 1158703.3.1621_10.peg

4. Riboflavin Kinase, EC 2.7.1.26
   ATP + Riboflavin => ADP + FMN + proton  (cytosol)
   Genes: 1158703.3.1062_17_19.peg

5. FMN Adenylyltransferase, EC 2.7.7.2
   ATP + FMN + proton => Flavin adenine dinucleotide oxidized + Diphosphate  (cytosol)
   Genes: 1158703.3.1062_17_19.peg

6. FMN reductase, EC 1.5.1.29
   FMN + proton + Nicotinamide adenine dinucleotide - reduced => Reduced FMN + Nicotinamide adenine dinucleotide  (cytosol)
   Genes: U3S_RS04330

7. diaminohydroxyphosphoribosylaminopryrimidine deaminase (25drapp), EC 3.5.4.26
   2,5-Diamino-6-(ribosylamino)-4-(3H)-pyrimidinone 5-phosphate + Water + proton => 5-Amino-6-(5-phosphoribosylamino)uracil + Ammonium  (cytosol)
   Genes: 1158703.3.1622_2_5.peg

8. 5-amino-6-(5-phosphoribosylamino)uracil reductase, EC 1.1.1.193
   5-Amino-6-(5-phosphoribosylamino)uracil + proton + Nicotinamide adenine dinucleotide phosphate - reduced => 5-Amino-6-(5-phosphoribitylamino)uracil + Nicotinamide adenine dinucleotide phosphate  (cytosol)
   Genes: 1158703.3.1622_2_5.peg

9. pyrimidine phosphatase, EC 3.1.3.-
   5-Amino-6-(5-phosphoribitylamino)uracil + Water => 4-(1-D-Ribitylamino)-5-aminouracil + hydrogenphosphate  (cytosol)
   Genes: 1158703.3.759.peg

10. Ferroxidase, EC 1.16.3.1
   4 Fe2+ + 4 proton + O2 => 4 Fe3+ + 2 Water  (cytosol)
   Genes: U3S_RS14020

11. GTP cyclohydrolase II, EC 3.5.4.25
   GTP + 3 Water => 2,5-Diamino-6-hydroxy-4-(5-phosphoribosylamino)-pyrimidine + Formate + 2 proton + Diphosphate  (cytosol)
   Genes: 1158703.3.1620_6.peg

12. diaminohydroxyphosphoribosylaminopyrimidine deaminase, EC 3.5.4.26
   2,5-Diamino-6-hydroxy-4-(5-phosphoribosylamino)-pyrimidine + Water + proton => 5-Amino-6-(5-phosphoribosylamino)uracil + Ammonium  (cytosol)
   Genes: U3S_RS11655 and U3S_RS11655

13. GTP diphosphokinase, EC 2.7.6.5
   ATP + GTP => AMP + Guanosine 3-diphosphate 5-triphosphate + proton  (cytosol)
   Genes: U3S_RS10905 or (U3S_RS15990 or U3S_RS07265)

14. 5-Nucleotidase (dTMP), EC 3.1.3.35, 3.1.3.5, 3.1.3.89
   Water + NMN => hydrogenphosphate + N-Ribosylnicotinamide  (cytosol)
   Genes: U3S_RS17225

Genes: 1158703.3.1622_2_5.peg, 1158703.3.1620_6.peg, U3S_RS11655, U3S_RS14020, 1158703.3.1062_17_19.peg, U3S_RS04330, U3S_RS10905, U3S_RS15990, U3S_RS07265, U3S_RS17225, 1158703.3.759.peg, 1158703.3.1619_8.peg, 1158703.3.1621_10.peg

Subsystem: Vitamin B2 metabolism